KBase model GCF_000005845.2: Transport, Inner Membrane
Organism: Escherichia coli str. K-12 substr. MG1655
76 reactions and 130 genes.
The model file names no subsystems; reactions are grouped by the subsystem or pathway that their identifiers have in BiGG, VMH, KEGG or MetaCyc, so a group may be only a fragment of its pathway.

1. D-galactose transport via ABC system
   H2O [cytosol] + ATP [cytosol] + Galactose [extracellular space] -> ADP [cytosol] + Phosphate [cytosol] + H+ [cytosol] + Galactose [cytosol]
   Genes: mglA [b2149] and mglC [b2148] and mglB [b2150]

2. D-galactose transport in via proton symport
   H+ [extracellular space] + Galactose [extracellular space] <-> H+ [cytosol] + Galactose [cytosol]
   Genes: galP [b2943]

3. D-xylose transport via ABC system
   H2O [cytosol] + ATP [cytosol] + Xylose [extracellular space] -> ADP [cytosol] + Phosphate [cytosol] + H+ [cytosol] + Xylose [cytosol]
   Genes: xylF [b3566] and xylG [b3567] and xylH [b3568]

4. D-xylose transport in via proton symport
   H+ [extracellular space] + Xylose [extracellular space] <-> H+ [cytosol] + Xylose [cytosol]
   Genes: (yagG [b0270] and yicJ [b3657]) or xylE [b4031]

5. THRt2
   H+ [extracellular space] + L-Threonine [extracellular space] <-> H+ [cytosol] + L-Threonine [cytosol]
   Genes: tdcC [b3116]

6. Cob(1)alamin transport via ABC system, EC 3.6.3.33
   H2O [cytosol] + ATP [cytosol] + Cbl [extracellular space] -> ADP [cytosol] + Phosphate [cytosol] + H+ [cytosol] + Cbl [cytosol]
   Genes: btuB [b3966] and btuD [b1709] and btuF [b0158] and btuC [b1711]

7. Lysine/Cadaverine antiporter
   L-Lysine [extracellular space] + H+ [extracellular space] + Cadaverine [cytosol] <-> L-Lysine [cytosol] + H+ [cytosol] + Cadaverine [extracellular space]
   Genes: cadB [b4132]

8. D-glucosamine transport via PEP:Pyr PTS
   Phosphoenolpyruvate [cytosol] + GLUM [extracellular space] <-> Pyruvate [cytosol] + D-Glucosamine phosphate [cytosol]
   Genes: ptsA [b3947] and ptsI [b2416] and fryA [b2383]

9. D-fructose transport via PEP:Pyr PTS
   Phosphoenolpyruvate [cytosol] + D-Fructose [extracellular space] <-> Pyruvate [cytosol] + D-fructose-1-phosphate [cytosol]
   Genes: ptsI [b2416] and fryA [b2383] and frvB [b3899] and fruB [b2169] and fruA [b2167] and ptsA [b3947] and frvA [b3900]

10. mannitol transport via PEP:Pyr PTS
   Phosphoenolpyruvate [cytosol] + D-Mannitol [extracellular space] <-> Pyruvate [cytosol] + D-mannitol-1-phosphate [cytosol]
   Genes: mtlA [b3599] and ptsA [b3947] and ptsI [b2416] and fryA [b2383]

11. maltose transport via PEP:Pyr PTS
   Phosphoenolpyruvate [cytosol] + Maltose [extracellular space] <-> Pyruvate [cytosol] + maltose-6-phosphate [cytosol]
   Genes: (bglH [b3720] and lamB [b4036]) or (malX [b1621] and ptsA [b3947] and ptsI [b2416] and fryA [b2383])

12. sucrose transport via PEP:Pyr PTS
   Phosphoenolpyruvate [cytosol] + Sucrose [extracellular space] <-> Pyruvate [cytosol] + 6-Phosphosucrose [cytosol]
   Genes: murP [b2429] and ptsA [b3947] and ptsI [b2416] and fryA [b2383]

13. Galactitol transport via PEP:Pyr PTS
   Phosphoenolpyruvate [cytosol] + Dulcose [extracellular space] <-> Pyruvate [cytosol] + Galactitol 1-phosphate [cytosol]
   Genes: gatB [b2093] and ptsI [b2416] and fryA [b2383] and ptsA [b3947] and gatA [b2094]

14. N-Acetyl-D-glucosamine transport via PEP:Pyr PTS
   Phosphoenolpyruvate [cytosol] + N-Acetyl-D-glucosamine [extracellular space] <-> Pyruvate [cytosol] + N-Acetyl-D-glucosamine 6-phosphate [cytosol]
   Genes: nagE [b0679] and ptsA [b3947] and ptsI [b2416] and fryA [b2383]

15. arbutin transport via PEP:Pyr PTS
   Phosphoenolpyruvate [cytosol] + Ursin [extracellular space] <-> Pyruvate [cytosol] + Arbutin-6P [cytosol]
   Genes: bglF [b3722] and ptsA [b3947] and ptsI [b2416] and fryA [b2383]

16. D-sorbitol transport via PEP:Pyr PTS
   Phosphoenolpyruvate [cytosol] + Sorbitol [extracellular space] <-> Pyruvate [cytosol] + Sorbitol 6-phosphate [cytosol]
   Genes: ptsI [b2416] and fryA [b2383] and srlA [b2702] and ptsA [b3947] and srlB [b2704] and srlE [b2703]

17. D-mannose transport via PEP:Pyr PTS
   Phosphoenolpyruvate [cytosol] + D-Mannose [extracellular space] <-> Pyruvate [cytosol] + D-mannose-6-phosphate [cytosol]
   Genes: manZ [b1819] or (ptsI [b2416] and fryA [b2383] and manX [b1817] and manY [b1818] and ptsA [b3947])

18. D-glucose transport via PEP:Pyr PTS
   D-Glucose [extracellular space] + Phosphoenolpyruvate [cytosol] <-> Pyruvate [cytosol] + D-glucose-6-phosphate [cytosol]
   Genes: (ptsG [b1101] and crr [b2417]) or (ptsI [b2416] and fryA [b2383] and ptsG [b1101] and ptsA [b3947] and crr [b2417]) or malX [b1621]

19. trehalose transport via PEP:Pyr PTS
   Phosphoenolpyruvate [cytosol] + TRHL [extracellular space] <-> Pyruvate [cytosol] + Trehalose 6-phosphate [cytosol]
   Genes: treB [b4240] and ptsA [b3947] and ptsI [b2416] and fryA [b2383]

20. ATP phosphohydrolase (glycerol-3-phosphate-importing), EC 3.6.3.20, 7.6.2.j
   H2O [cytosol] + ATP [cytosol] + Glycerol-3-phosphate [extracellular space] -> ADP [cytosol] + Phosphate [cytosol] + H+ [cytosol] + Glycerol-3-phosphate [cytosol]
   Genes: ugpC [b3450] or ugpB [b3453] or ugpE [b3451] or ugpA [b3452]

21. Na+/glutamate symport
   L-Glutamate [extracellular space] + Na+ [extracellular space] <-> L-Glutamate [cytosol] + Na+ [cytosol]
   Genes: gltS [b3653]

22. 4-aminobutyrate/glutamate antiport
   L-Glutamate [extracellular space] + GABA [cytosol] <-> L-Glutamate [cytosol] + GABA [extracellular space]
   Genes: gadC [b1492]

23. nonpolar-amino-acid-transporting ATPase, EC 3.6.3.22
   H2O [cytosol] + ATP [cytosol] + L-Leucine [extracellular space] -> ADP [cytosol] + Phosphate [cytosol] + H+ [cytosol] + L-Leucine [cytosol]
   Genes: livF [b3454] or livJ [b3460] or livM [b3456] or livG [b3455] or livH [b3457] or livK [b3458]

24. L-idonate transport via proton symport, reversible, EC 3.6.3.-
   H+ [extracellular space] + L-Idonate [extracellular space] <-> H+ [cytosol] + L-Idonate [cytosol]
   Genes: idnT [b4265]

25. D-gluconate transport via proton symport, reversible
   H+ [extracellular space] + GLCN [extracellular space] <-> H+ [cytosol] + GLCN [cytosol]
   Genes: idnT [b4265] or gntT [b3415] or yjhF [b4296]

26. Xanthosine transport via proton symport
   H+ [extracellular space] + Xanthosine [extracellular space] <-> H+ [cytosol] + Xanthosine [cytosol]
   Genes: xapB [b2406]

27. nonpolar-amino-acid-transporting ATPase, EC 3.6.3.22
   H2O [cytosol] + ATP [cytosol] + L-Methionine [extracellular space] -> ADP [cytosol] + Phosphate [cytosol] + L-Methionine [cytosol] + H+ [cytosol]
   Genes: nlpA [b3661] and metI [b0198] and metQ [b0197]

28. ATP phosphohydrolase (polar-amino-acid-importing), EC 3.6.3.21
   H2O [cytosol] + ATP [cytosol] + L-Histidine [extracellular space] -> ADP [cytosol] + Phosphate [cytosol] + H+ [cytosol] + L-Histidine [cytosol]
   Genes: hisJ [b2309] or hisQ [b2308] or hisP [b2306] or hisM [b2307]

29. ethanesulfonate transport via ABC system
   H2O [cytosol] + ATP [cytosol] + ethanesulfonate [extracellular space] -> ADP [cytosol] + Phosphate [cytosol] + H+ [cytosol] + ethanesulfonate [cytosol]
   Genes: ssuC [b0934] and ssuA [b0936] and ssuB [b0933]

30. ATP phosphohydrolase (taurine-importing), EC 3.6.3.36, 3.A.1.17.-
   H2O [cytosol] + ATP [cytosol] + Taurine [extracellular space] -> ADP [cytosol] + Phosphate [cytosol] + H+ [cytosol] + Taurine [cytosol]
   Genes: (ssuC [b0934] and ssuA [b0936] and ssuB [b0933]) or tauB [b0366] or tauA [b0365] or tauC [b0367]

31. 2-dehydro-3-deoxy-D-gluconate transport via proton symport, reversible
   H+ [extracellular space] + 2-keto-3-deoxygluconate [extracellular space] <-> H+ [cytosol] + 2-keto-3-deoxygluconate [cytosol]
   Genes: kdgT [b3909]

32. spermidine transport via ABC system, EC 3.6.3.31
   H2O [cytosol] + ATP [cytosol] + Spermidine [extracellular space] -> ADP [cytosol] + Phosphate [cytosol] + H+ [cytosol] + Spermidine [cytosol]
   Genes: ydcU [b1442] and potB [b1125] and potI [b0857] and potD [b1123] and ydcT [b1441] and potC [b1124] and ydcS [b1440] and ydcV [b1443] and potG [b0855] and potH [b0856] and potA [b1126]

33. Pantothenate sodium symporter
   PAN [extracellular space] + Na+ [extracellular space] <-> PAN [cytosol] + Na+ [cytosol]
   Genes: panF [b3258]

34. D-methionine transport via ABC system, EC 7.4.2.j
   H2O [cytosol] + ATP [cytosol] + D-Methionine [extracellular space] -> ADP [cytosol] + Phosphate [cytosol] + H+ [cytosol] + D-Methionine [cytosol]
   Genes: nlpA [b3661] and metI [b0198] and metQ [b0197]

35. L-asparate transport via proton symport (3 H)
   L-Aspartate [extracellular space] + 3 H+ [extracellular space] <-> L-Aspartate [cytosol] + 3 H+ [cytosol]
   Genes: dcuA [b4138] and dcuB [b4123]

36. Aspartate transport via proton symport (2 H)
   L-Aspartate [extracellular space] + 2 H+ [extracellular space] <-> L-Aspartate [cytosol] + 2 H+ [cytosol]
   Genes: dctA [b3528]

37. ATP phosphohydrolase (polar-amino-acid-importing), EC 3.6.3.21
   H2O [cytosol] + ATP [cytosol] + L-Lysine [extracellular space] -> ADP [cytosol] + Phosphate [cytosol] + L-Lysine [cytosol] + H+ [cytosol]
   Genes: argT [b2310]

38. putrescine transport via ABC system, EC 3.6.3.31
   H2O [cytosol] + ATP [cytosol] + Putrescine [extracellular space] -> ADP [cytosol] + Phosphate [cytosol] + H+ [cytosol] + Putrescine [cytosol]
   Genes: ydcU [b1442] and potB [b1125] and potI [b0857] and potD [b1123] and potC [b1124] and potA [b1126] and ydcS [b1440] and ydcV [b1443] and potG [b0855] and potH [b0856] and ydcT [b1441]

39. putrescine/ornithine antiporter
   Ornithine [cytosol] + Putrescine [extracellular space] <-> Ornithine [extracellular space] + Putrescine [cytosol]
   Genes: potE [b0692]

40. ornithine transport via ABC system, EC 3.6.3.21
   H2O [cytosol] + ATP [cytosol] + Ornithine [extracellular space] -> ADP [cytosol] + Phosphate [cytosol] + Ornithine [cytosol] + H+ [cytosol]
   Genes: argT [b2310]

41. arginine/ornithine antiporter
   L-Arginine [extracellular space] + Ornithine [cytosol] <-> L-Arginine [cytosol] + Ornithine [extracellular space]
   Genes: ydgI [b1605]

42. D-glucuronate transport via proton symport, reversible, EC 2.A.1.14.-
   H+ [extracellular space] + Glucuronate [extracellular space] <-> H+ [cytosol] + Glucuronate [cytosol]
   Genes: exuT [b3093]

43. 3-phenylpropionate transport via proton symport, reversible
   H+ [extracellular space] + Phenylpropanoate [extracellular space] <-> H+ [cytosol] + Phenylpropanoate [cytosol]
   Genes: hcaT [b2536]

44. L-arabinose transport via ABC system
   H2O [cytosol] + ATP [cytosol] + L-Arabinose [extracellular space] -> ADP [cytosol] + Phosphate [cytosol] + H+ [cytosol] + L-Arabinose [cytosol]
   Genes: araF [b1901] or araG [b1900] or araH [b4460]

45. ATP phosphohydrolase (disaccharide-importing), EC 3.6.3.18
   H2O [cytosol] + ATP [cytosol] + Amylotriose [extracellular space] -> ADP [cytosol] + Phosphate [cytosol] + H+ [cytosol] + Amylotriose [cytosol]
   Genes: (bglH [b3720] and lamB [b4036]) or (malE [b4034] and malK [b4035] and malG [b4032] and malF [b4033])

46. D-galacturonate transport via proton symport, reversible, EC 2.A.1.14.-
   H+ [extracellular space] + D-Galacturonate [extracellular space] <-> H+ [cytosol] + D-Galacturonate [cytosol]
   Genes: exuT [b3093]

47. Fumarate transport via proton symport (2 H)
   2 H+ [extracellular space] + Fumarate [extracellular space] <-> 2 H+ [cytosol] + Fumarate [cytosol]
   Genes: dctA [b3528]

48. ATP phosphohydrolase (polar-amino-acid-importing), EC 3.6.3.21
   H2O [cytosol] + ATP [cytosol] + L-Aspartate [extracellular space] -> ADP [cytosol] + Phosphate [cytosol] + L-Aspartate [cytosol] + H+ [cytosol]
   Genes: gltJ [b0654] and gltL [b0652] and gltK [b0653] and gltI [b0655]

49. Maltose-ABC transport, EC 3.6.3.18, 3.6.3.19, 3.A.1.1.-
   H2O [cytosol] + ATP [cytosol] + Maltose [extracellular space] -> ADP [cytosol] + Phosphate [cytosol] + H+ [cytosol] + Maltose [cytosol]
   Genes: (bglH [b3720] and lamB [b4036]) or malK [b4035] or (malE [b4034] and malG [b4032] and malF [b4033])

50. acetoacetate transport via proton symport
   H+ [extracellular space] + Acetoacetate [extracellular space] <-> H+ [cytosol] + Acetoacetate [cytosol]
   Genes: atoE [b2223]

51. Butyrate transport via proton symport, reversible
   H+ [extracellular space] + Butyrate [extracellular space] <-> H+ [cytosol] + Butyrate [cytosol]
   Genes: atoE [b2223]

52. ATP phosphohydrolase (polar-amino-acid-importing), EC 3.6.3.21
   H2O [cytosol] + ATP [cytosol] + L-Glutamate [extracellular space] -> ADP [cytosol] + Phosphate [cytosol] + L-Glutamate [cytosol] + H+ [cytosol]
   Genes: gltK [b0653] and gltL [b0652] and gltJ [b0654] and gltI [b0655]

53. Isethionate transport via ABC system
   H2O [cytosol] + ATP [cytosol] + Isethionate [extracellular space] -> ADP [cytosol] + Phosphate [cytosol] + H+ [cytosol] + Isethionate [cytosol]
   Genes: ssuC [b0934] and ssuA [b0936] and ssuB [b0933]

54. butanesulfonate transport via ABC system
   H2O [cytosol] + ATP [cytosol] + butanesulfonate [extracellular space] -> ADP [cytosol] + Phosphate [cytosol] + H+ [cytosol] + butanesulfonate [cytosol]
   Genes: ssuC [b0934] and ssuA [b0936] and ssuB [b0933]

55. Glycine betaine transport via ABC system, EC 3.A.1.12.-
   H2O [cytosol] + ATP [cytosol] + BET [extracellular space] -> ADP [cytosol] + Phosphate [cytosol] + H+ [cytosol] + BET [cytosol]
   Genes: proV [b2677] or proX [b2679]

56. D-galactarte transport via proton symport, reversible, EC 2.A.3.1.-
   H+ [extracellular space] + D-Mucic acid [extracellular space] <-> H+ [cytosol] + D-Mucic acid [cytosol]
   Genes: (gudP [b2789] and garP [b3127]) or garP [b3127]

57. Malate transport via proton symport (2 H)
   2 H+ [extracellular space] + L-Malate [extracellular space] <-> 2 H+ [cytosol] + L-Malate [cytosol]
   Genes: dctA [b3528]

58. formate transport in via proton symport
   Formate [extracellular space] + H+ [extracellular space] <-> Formate [cytosol] + H+ [cytosol]
   Genes: focB [b2492] and focA [b0904]

59. nonpolar-amino-acid-transporting ATPase, EC 3.6.3.22
   H2O [cytosol] + ATP [cytosol] + L-Proline [extracellular space] -> ADP [cytosol] + Phosphate [cytosol] + H+ [cytosol] + L-Proline [cytosol]
   Genes: proV [b2677] or proX [b2679]

60. manganese transport in via proton symport, EC 2.A.55.-.-
   Mn2+ [extracellular space] + H+ [extracellular space] -> Mn2+ [cytosol] + H+ [cytosol]
   Genes: mntH [b2392]

61. ATP phosphohydrolase (polar-amino-acid-importing), EC 3.6.3.21, 3.A.1.3.-
   H2O [cytosol] + ATP [cytosol] + L-Arginine [extracellular space] -> ADP [cytosol] + Phosphate [cytosol] + L-Arginine [cytosol] + H+ [cytosol]
   Genes: artQ [b0862] or artJ [b0860] or artP [b0864] or artM [b0861]

62. monosaccharide-transporting ATPase, EC 3.6.3.17
   H2O [cytosol] + ATP [cytosol] + D-Ribose [extracellular space] -> ADP [cytosol] + Phosphate [cytosol] + H+ [cytosol] + D-Ribose [cytosol]
   Genes: rbsB [b3751] and rbsD [b3748] and rbsA [b3749] and rbsC [b3750]

63. sulfoacetate transport via ABC system
   H2O [cytosol] + ATP [cytosol] + Sulfoacetate [extracellular space] -> ADP [cytosol] + Phosphate [cytosol] + H+ [cytosol] + Sulfoacetate [cytosol]
   Genes: ssuC [b0934] and ssuA [b0936] and ssuB [b0933]

64. glycolate transport via proton symport, reversible
   H+ [extracellular space] + Glycolate [extracellular space] <-> H+ [cytosol] + Glycolate [cytosol]
   Genes: glcA [b2975]

65. maltohexaose transport via ABC system
   H2O [cytosol] + ATP [cytosol] + Maltohexaose [extracellular space] -> ADP [cytosol] + Phosphate [cytosol] + H+ [cytosol] + Maltohexaose [cytosol]
   Genes: (bglH [b3720] and lamB [b4036]) or malF [b4033] or malG [b4032] or malK [b4035] or malE [b4034]

66. Cyanate transport via proton symport
   H+ [extracellular space] + Cyanate [extracellular space] <-> H+ [cytosol] + Cyanate [cytosol]
   Genes: cynX [b0341]

67. nonpolar-amino-acid-transporting ATPase, EC 3.6.3.22
   H2O [cytosol] + ATP [cytosol] + L-Isoleucine [extracellular space] -> ADP [cytosol] + Phosphate [cytosol] + H+ [cytosol] + L-Isoleucine [cytosol]
   Genes: livF [b3454] or livJ [b3460] or livM [b3456] or livG [b3455] or livH [b3457]

68. methanesulfonate transport via ABC system
   H2O [cytosol] + ATP [cytosol] + methanesulfonate [extracellular space] -> ADP [cytosol] + Phosphate [cytosol] + H+ [cytosol] + methanesulfonate [cytosol]
   Genes: ssuC [b0934] and ssuA [b0936] and ssuB [b0933]

69. ATP phosphohydrolase (polar-amino-acid-importing), EC 3.6.3.21, 7.4.2.1
   H2O [cytosol] + ATP [cytosol] + L-Glutamine [extracellular space] -> ADP [cytosol] + Phosphate [cytosol] + L-Glutamine [cytosol] + H+ [cytosol]
   Genes: glnQ [b0809] and glnH [b0811] and glnP [b0810]

70. nonpolar-amino-acid-transporting ATPase, EC 3.6.3.22
   H2O [cytosol] + ATP [cytosol] + L-Valine [extracellular space] -> ADP [cytosol] + Phosphate [cytosol] + H+ [cytosol] + L-Valine [cytosol]
   Genes: livF [b3454] or livJ [b3460] or livM [b3456] or livG [b3455] or livH [b3457]

71. Lactose transport via proton symport
   H+ [extracellular space] + LACT [extracellular space] <-> H+ [cytosol] + LACT [cytosol]
   Genes: lacY [b0343]

72. L-rhamnose transport via proton symport
   H+ [extracellular space] + L-Rhamnose [extracellular space] <-> H+ [cytosol] + L-Rhamnose [cytosol]
   Genes: rhaT [b3907]

73. thiamine transport via ABC system, EC 7.6.2.p
   H2O [cytosol] + ATP [cytosol] + Thiamin [extracellular space] -> ADP [cytosol] + Phosphate [cytosol] + H+ [cytosol] + Thiamin [cytosol]
   Genes: thiP [b0067] and thiB [b0068] and thiQ [b0066]

74. Succintate transport via proton symport (3 H)
   Succinate [extracellular space] + 3 H+ [extracellular space] <-> Succinate [cytosol] + 3 H+ [cytosol]
   Genes: dcuA [b4138] and dcuB [b4123]

75. succinate transport via proton symport (2 H)
   Succinate [extracellular space] + 2 H+ [extracellular space] <-> Succinate [cytosol] + 2 H+ [cytosol]
   Genes: dctA [b3528]

76. Citrate transport via succinate antiport
   Succinate [cytosol] + Citrate [extracellular space] <-> Succinate [extracellular space] + Citrate [cytosol]
   Genes: ttdT [b3063] and citT [b0612]

Genes: argT, mglA, mglC, mglB, xylF, xylG, xylH, tdcC, btuB, btuD, btuF, btuC, cadB, ptsA, ptsI, fryA, frvB, fruB, fruA, frvA, ugpC, ugpB, ugpE, ugpA, gltS, dcuA, dcuB, livF, livJ, livM, livG, livH, livK, idnT, mtlA, gntT, yjhF, xapB, ydgI, bglH, lamB, malX, nlpA, metI, metQ, dctA, hisJ, hisQ, hisP, hisM, murP, ssuC, ssuA, ssuB, gatB, gatA, tauB, tauA, tauC, kdgT, gadC, ydcU, potB, potI, potD, ydcT, potC, ydcS, ydcV, potG, potH, potA, panF, yagG, yicJ, xylE, nagE, bglF, exuT, hcaT, araF, araG, araH, malE, malK, malG, malF, srlA, srlB, srlE, galP, gltJ, gltL, gltK, gltI, manZ, manX, manY, atoE, potE, proV, proX, gudP, garP, focB, focA, mntH, ptsG, crr, ttdT, citT, artQ, artJ, artP, artM, treB, rbsB, rbsD, rbsA, rbsC, glcA, cynX, glnQ, glnH, glnP, lacY, rhaT, thiP, thiB, thiQ